Murein Recycling in an organism or community that the file does not name
Subsystem of SRR9206441.asm1 (Gibbons-Lab/2021_microbiome_course_data), a genome-scale metabolic model of an organism or community that the file does not name. It holds 34 reactions and 15 genes.
The model file names no subsystems; reactions are grouped by the subsystem or pathway that their identifiers have in BiGG, VMH, KEGG or MetaCyc, so a group may be only a fragment of its pathway.

1. D-alanine-D-alanine dipeptidase (ALAALAD), EC 3.4.13.22
   D-Alanyl-D-alanine + H2O -> 2 D-Alanine  (cytosol)
   Genes: k141_492_2

2. L-alanyl-gamma-glutamate epimerase (ALAGLUE), EC 5.1.1.20
   L-alanine-D-glutamate <-> L-alanine-L-glutamate  (cytosol)

3. L-alanyl-gamma-L-glutamate peptidase (LALGP), EC 3.4.13.18
   L-alanine-L-glutamate + H2O -> L-Alanine + L-Glutamate  (cytosol)
   Genes: k141_755_2

4. Murein D,D-endopeptidase (murein5px4p) (periplasm) (MDDEP3pp)
   H2O + Two disacharide linked murein units, pentapeptide crosslinked tetrapeptide (A2pm->D-ala) (middle of chain) -> Two linked disacharide pentapeptide and tetrapeptide murein units (uncrosslinked, middle of chain)  (periplasm)
   Genes: k141_2410_7 or k141_43_6 or k141_634_1

5. Murein D,D-endopeptidase (murein4px4px4p) (periplasm) (MDDEP4pp)
   H2O + Three disacharide linked murein units (tetrapeptide crosslinked tetrapeptide (A2pm->D-ala) & tetrapeptide corsslinked tetrapeptide (A2pm->D-ala)) (middle of chain) -> Three disacharide linked murein units (tetrapeptide crosslinked tetrapeptide (A2pm->D-ala), one uncrosslinked tetrapaptide) (middle of chain)  (periplasm)
   Genes: k141_2410_7 or k141_43_6 or k141_634_1

6. Murein lytic transglycosylase (murein4px4p4p) (periplasm) (MLTGY4pp)
   Three disacharide linked murein units (tetrapeptide crosslinked tetrapeptide (A2pm->D-ala), one uncrosslinked tetrapaptide) (middle of chain) -> N-Acetyl-D-glucosamine(anhydrous)N-Acetylmuramyl-tetrapeptide + Two disacharide linked murein units, tetrapeptide corsslinked tetrapeptide (A2pm->D-ala) (middle of chain)  (periplasm)
   Genes: k141_1332_2 or k141_1436_4 or k141_2034_1

7. N-Acetyl-D-glucosamine(anhydrous)N-Acetylmuramyl-tetrapeptide amidase (periplasm) (AGM4PApp)
   N-Acetyl-D-glucosamine(anhydrous)N-Acetylmuramyl-tetrapeptide + H2O -> L-alanine-D-glutamate-meso-2,6-diaminoheptanedioate-D-alanine + N-Acetyl-D-glucosamine(anhydrous)N-Acetylmuramic acid  (periplasm)
   Genes: k141_135_1

8. Tetrapeptide L,D-carboxypeptidase (periplasm) (4PCPpp)
   L-alanine-D-glutamate-meso-2,6-diaminoheptanedioate-D-alanine + H2O -> L-alanine-D-glutamate-meso-2,6-diaminoheptanedioate + D-Alanine  (periplasm)
   Genes: k141_2410_7

9. GlcNAc-anhMurNAc transport in via proton symport (periplasm) (AGMt2pp)
   N-Acetyl-D-glucosamine(anhydrous)N-Acetylmuramic acid [periplasm] + H+ [periplasm] -> N-Acetyl-D-glucosamine(anhydrous)N-Acetylmuramic acid [cytosol] + H+ [cytosol]
   Genes: k141_425_3

10. N-Acetyl-D-glucosamine(anhydrous)N-Acetylmuramyl beta -1,4-N-acetylglucosaminidase (AGMH)
   N-Acetyl-D-glucosamine(anhydrous)N-Acetylmuramic acid + H2O -> N-Acetyl-D-glucosamine + 1,6-anhydrous-N-Acetylmuramate  (cytosol)
   Genes: k141_1113_8

11. N-acetylglucosamine kinase (ACGAMK), EC 2.7.1.59
   N-Acetyl-D-glucosamine + ATP -> N-Acetyl-D-glucosamine 6-phosphate + ADP + H+  (cytosol)

12. 1,6-anhydrous-N-Acetylmuramate kinase (ANHMK)
   1,6-anhydrous-N-Acetylmuramate + ATP + H2O -> N-acetylmuramate 6-phosphate + ADP + H+  (cytosol)

13. N-Acetyl-D-glucosamine(anhydrous)N-Acetylmuramyl-tetrapeptide L,D-carboxypeptidase (periplasmic) (AGM4PCPpp)
   N-Acetyl-D-glucosamine(anhydrous)N-Acetylmuramyl-tetrapeptide + H2O -> D-Alanine + N-Acetyl-D-glucosamine(anhydrous)N-Acetylmuramyl-tripeptide  (periplasm)
   Genes: k141_2410_7

14. N-Acetyl-D-glucosamine(anhydrous)N-Acetylmuramyl-tripeptide amidase (periplasm) (AGM3PApp)
   N-Acetyl-D-glucosamine(anhydrous)N-Acetylmuramyl-tripeptide + H2O -> L-alanine-D-glutamate-meso-2,6-diaminoheptanedioate + N-Acetyl-D-glucosamine(anhydrous)N-Acetylmuramic acid  (periplasm)
   Genes: k141_135_1

15. GlcNAc-anhMurNAc tripeptide transport in via proton symport (periplasm) (AGM3Pt2pp)
   N-Acetyl-D-glucosamine(anhydrous)N-Acetylmuramyl-tripeptide [periplasm] + H+ [periplasm] -> N-Acetyl-D-glucosamine(anhydrous)N-Acetylmuramyl-tripeptide [cytosol] + H+ [cytosol]
   Genes: k141_425_3

16. N-Acetyl-D-glucosamine(anhydrous)N-Acetylmuramyl-tripeptide amidase (AGM3PA)
   N-Acetyl-D-glucosamine(anhydrous)N-Acetylmuramyl-tripeptide + H2O -> L-alanine-D-glutamate-meso-2,6-diaminoheptanedioate + N-Acetyl-D-glucosamine(anhydrous)N-Acetylmuramic acid  (cytosol)
   Genes: k141_135_1

17. UDP-N-acetylmuramate:L-alanyl-gamma-D-glutamyl-meso-diaminopimelate ligase (UM3PL)
   L-alanine-D-glutamate-meso-2,6-diaminoheptanedioate + ATP + UDP-N-acetylmuramate -> ADP + H+ + Phosphate + UDP-N-acetylmuramoyl-L-alanyl-D-gamma-glutamyl-meso-2,6-diaminopimelate  (cytosol)
   Genes: k141_1682_2

18. N-Acetyl-D-glucosamine(anhydrous)N-Acetylmuramyl-tripeptide beta -1,4-N-acetylglucosaminidase (AGM3PH)
   N-Acetyl-D-glucosamine(anhydrous)N-Acetylmuramyl-tripeptide + H2O -> N-Acetyl-D-glucosamine + 1,6-anhydrous-N-Acetylmuramyl-tripeptide  (cytosol)
   Genes: k141_1113_8

19. Anhydrous-N-Acetylmuramyl-tripeptide amidase (AM3PA)
   1,6-anhydrous-N-Acetylmuramyl-tripeptide + H2O -> L-alanine-D-glutamate-meso-2,6-diaminoheptanedioate + 1,6-anhydrous-N-Acetylmuramate  (cytosol)
   Genes: k141_135_1

20. GlcNAc-anhMurNAc tetrapeptide transport in via proton symport (periplasm) (AGM4Pt2pp)
   N-Acetyl-D-glucosamine(anhydrous)N-Acetylmuramyl-tetrapeptide [periplasm] + H+ [periplasm] -> N-Acetyl-D-glucosamine(anhydrous)N-Acetylmuramyl-tetrapeptide [cytosol] + H+ [cytosol]
   Genes: k141_425_3

21. N-Acetyl-D-glucosamine(anhydrous)N-Acetylmuramyl-tetrapeptide amidase (AGM4PA)
   N-Acetyl-D-glucosamine(anhydrous)N-Acetylmuramyl-tetrapeptide + H2O -> L-alanine-D-glutamate-meso-2,6-diaminoheptanedioate-D-alanine + N-Acetyl-D-glucosamine(anhydrous)N-Acetylmuramic acid  (cytosol)
   Genes: k141_135_1

22. Tetrapeptide L,D-carboxypeptidase (4PCP)
   L-alanine-D-glutamate-meso-2,6-diaminoheptanedioate-D-alanine + H2O -> L-alanine-D-glutamate-meso-2,6-diaminoheptanedioate + D-Alanine  (cytosol)
   Genes: k141_250_2

23. UDP-N-acetylmuramate:L-alanyl-gamma-D-glutamyl-meso-diaminopimelate-D-alanine ligase (UM4PL)
   L-alanine-D-glutamate-meso-2,6-diaminoheptanedioate-D-alanine + ATP + UDP-N-acetylmuramate -> ADP + H+ + Phosphate + UDP-N-acetylmuramoyl-L-alanyl-D-gamma-glutamyl-meso-2,6-diaminopimelate-D-alanine  (cytosol)
   Genes: k141_1682_2

24. UDP-N-acetylmuramoyl-L-alanyl-D-gamma-glutamyl-meso-2,6-diaminopimelate-D-alanine L,D-carboxypeptidase (UM4PCP)
   H2O + UDP-N-acetylmuramoyl-L-alanyl-D-gamma-glutamyl-meso-2,6-diaminopimelate-D-alanine -> D-Alanine + UDP-N-acetylmuramoyl-L-alanyl-D-gamma-glutamyl-meso-2,6-diaminopimelate  (cytosol)
   Genes: k141_250_2

25. N-Acetyl-D-glucosamine(anhydrous)N-Acetylmuramyl-tetrapeptide L,D-carboxypeptidase (AGM4PCP)
   N-Acetyl-D-glucosamine(anhydrous)N-Acetylmuramyl-tetrapeptide + H2O -> D-Alanine + N-Acetyl-D-glucosamine(anhydrous)N-Acetylmuramyl-tripeptide  (cytosol)
   Genes: k141_250_2

26. N-Acetyl-D-glucosamine(anhydrous)N-Acetylmuramyl-tetrapeptide beta -1,4-N-acetylglucosaminidase (AGM4PH)
   N-Acetyl-D-glucosamine(anhydrous)N-Acetylmuramyl-tetrapeptide + H2O -> N-Acetyl-D-glucosamine + 1,6-anhydrous-N-Acetylmuramyl-tetrapeptide  (cytosol)
   Genes: k141_1113_8

27. Anhydrous-N-Acetylmuramyl-tetrapeptide amidase (AM4PA)
   1,6-anhydrous-N-Acetylmuramyl-tetrapeptide + H2O -> L-alanine-D-glutamate-meso-2,6-diaminoheptanedioate-D-alanine + 1,6-anhydrous-N-Acetylmuramate  (cytosol)
   Genes: k141_135_1

28. Anhydrous-N-Acetylmuramyl-tetrapeptide L,D-carboxypeptidase (AM4PCP)
   1,6-anhydrous-N-Acetylmuramyl-tetrapeptide + H2O -> D-Alanine + 1,6-anhydrous-N-Acetylmuramyl-tripeptide  (cytosol)
   Genes: k141_250_2

29. Murein D,D-endopeptidase (murein4px4p) (periplasm) (MDDEP1pp)
   H2O + Two disacharide linked murein units, tetrapeptide corsslinked tetrapeptide (A2pm->D-ala) (middle of chain) -> Two linked disacharide tetrapeptide murein units (uncrosslinked, middle of chain)  (periplasm)
   Genes: k141_2410_7 or k141_43_6 or k141_634_1

30. Murein lytic transglycosylase (murein4p4p) (periplasm) (MLTGY1pp)
   Two linked disacharide tetrapeptide murein units (uncrosslinked, middle of chain) -> 2 N-Acetyl-D-glucosamine(anhydrous)N-Acetylmuramyl-tetrapeptide  (periplasm)
   Genes: k141_1332_2 or k141_1436_4 or k141_2034_1

31. Murein L,D-endopeptidase (murein3px3p) (periplasm) (MLDEP1pp)
   H2O + Two disacharide linked murein units, tripeptide crosslinked tripeptide (A2pm->A2pm) (middle of chain) -> Two linked disacharide tripeptide murein units (uncrosslinked, middle of chain)  (periplasm)
   Genes: k141_601_1 or k141_634_1 or k141_709_4

32. Murein lytic transglycosylase (murein3p3p) (periplasm) (MLTGY3pp)
   Two linked disacharide tripeptide murein units (uncrosslinked, middle of chain) -> 2 N-Acetyl-D-glucosamine(anhydrous)N-Acetylmuramyl-tripeptide  (periplasm)
   Genes: k141_1332_2 or k141_1436_4 or k141_2034_1

33. Murein L,D-endopeptidase (murein5px3p) (periplasm) (MLDEP2pp)
   H2O + Two disacharide linked murein units, pentapeptide corsslinked tripeptide (A2pm->A2pm) (middle of chain) -> Two linked disacharide pentapeptide and tripeptide murein units (uncrosslinked, middle of chain)  (periplasm)
   Genes: k141_601_1 or k141_634_1 or k141_709_4

34. Murein lytic transglycosylase (murein4p3p) (periplasm) (MLTGY2pp)
   Two linked disacharide tetrapeptide and tripeptide murein units (uncrosslinked, middle of chain) -> N-Acetyl-D-glucosamine(anhydrous)N-Acetylmuramyl-tripeptide + N-Acetyl-D-glucosamine(anhydrous)N-Acetylmuramyl-tetrapeptide  (periplasm)
   Genes: k141_1332_2 or k141_1436_4 or k141_2034_1

Genes: k141_250_2, k141_2410_7, k141_135_1, k141_1113_8, k141_425_3, k141_492_2, k141_755_2, k141_43_6, k141_634_1, k141_601_1, k141_709_4, k141_1332_2, k141_1436_4, k141_2034_1, k141_1682_2